EMBL GEMs Cardiobacterium valvarum F0432: Anaplerotic Reactions
Organism: Cardiobacterium valvarum F0432
4 reactions and 5 genes.
The model file names no subsystems; reactions are grouped by the subsystem or pathway that their identifiers have in BiGG, VMH, KEGG or MetaCyc, so a group may be only a fragment of its pathway.

reaction | equation | compartment | EC | gene rule | PMID
Malic enzyme (NADP) | L-Malate + NADP+ → CO2 + NADPH + Pyruvate | cytosol | 1.1.1.40 | WP_006984991.1 | -
Inorganic diphosphatase | H2O + Diphosphate → H+ + 2 Phosphate | cytosol | 3.6.1.1 | WP_006984936.1 or WP_006986351.1 or WP_006986518.1 | -
Inorganic triphosphatase | H2O + Inorganic triphosphate → H+ + Phosphate + Diphosphate | cytosol | 3.6.1.25 | WP_006986351.1 or WP_006986518.1 | -
Phosphoenolpyruvate carboxykinase | ATP + Oxaloacetate → ADP + CO2 + Phosphoenolpyruvate | cytosol | 4.1.1.49 | WP_006984276.1 | -